Cardiolipin Biosynthesis CL(11:0/16:0/i-18:0/20:0) (SMP0610280)

Organism: Rattus norvegicus
Category: Metabolite Pathway / Metabolic
Propagated by homology from SMP0184833

Description
Cardiolipin (CL) is an important component of the inner mitochondrial membrane where it constitutes about 20% of the total lipid composition. It is essential for the optimal function of numerous enzymes that are involved in mitochondrial energy metabolism (Wikipedia). Cardiolipin biosynthesis occurs mainly in the mitochondria, but there also exists an alternative synthesis route for CDP-diacylglycerol that takes place in the endoplasmic reticulum. This second route may supplement this pathway. All membrane-localized enzymes are coloured dark green in the image. First, dihydroxyacetone phosphate (or glycerone phosphate) from glycolysis is used by the cytosolic enzyme glycerol-3-phosphate dehydrogenase [NAD(+)] to synthesize sn-glycerol 3-phosphate. Second, the mitochondrial outer membrane enzyme glycerol-3-phosphate acyltransferase esterifies an acyl-group to the sn-1 position of sn-glycerol 3-phosphate to form 1-acyl-sn-glycerol 3-phosphate (lysophosphatidic acid or LPA). Third, the enzyme 1-acyl-sn-glycerol-3-phosphate acyltransferase converts LPA into phosphatidic acid (PA or 1,2-diacyl-sn-glycerol 3-phosphate) by esterifying an acyl-group to the sn-2 position of the glycerol backbone. PA is then transferred to the inner mitochondrial membrane to continue cardiolipin synthesis. Fourth, magnesium-dependent phosphatidate cytidylyltransferase catalyzes the conversion of PA into CDP-diacylglycerol. Fifth, CDP-diacylglycerol--glycerol-3-phosphate 3-phosphatidyltransferase synthesizes phosphatidylglycerophosphate (PGP). Sixth, phosphatidylglycerophosphatase and protein-tyrosine phosphatase dephosphorylates PGP to form phosphatidylglycerol (PG). Last, cardiolipin synthase catalyzes the synthesis of cardiolipin by transferring a phosphatidyl group from a second CDP-diacylglycerol to PG. It requires a divalent metal cation cofactor.

References
PMID 15057822, PMID 22673903, PMID 15489334, PMID 15632090